One subsystem of Shigella boydii CDC 3083-94_GCF_000020185.1.seed (wupeng1998/PEAR), a genome-scale metabolic model of Shigella boydii: 7 reactions and 6 genes.
The model file names no subsystems; reactions are grouped by the subsystem or pathway that their identifiers have in BiGG, VMH, KEGG or MetaCyc, so a group may be only a fragment of its pathway.

1. 1,4-dihydroxy-2-naphthoate octaprenyltransferase, EC 2.5.1.74
   1-4-Dihydroxy-2-naphthoate + Farnesylfarnesylgeraniol -> CO2 + PPi + 2-Demethylmenaquinol 8  (cytosol)
   Genes: WP_001307494.1

2. S-adenosylmethione:2-demthylmenaquinole methyltransferase (menaquinone 8), EC 2.1.1.163
   S-Adenosyl-L-methionine + 2-Demethylmenaquinol 8 <-> S-Adenosyl-homocysteine + H+ + Menaquinol 8  (cytosol)
   Genes: WP_000227958.1

3. 5-demethylubiquinone-8 methyltransferase, EC 2.1.1.64
   S-Adenosyl-L-methionine + 2-Octaprenyl-3-methyl-5-hydroxy-6-methoxy-1,4-benzoquinol <-> S-Adenosyl-homocysteine + H+ + Ubiquinol-8  (cytosol)
   Genes: WP_000990754.1

4. 2-Octaprenyl-6-methoxy-benzoquinol methylase, EC 2.1.1.201
   S-Adenosyl-L-methionine + 2-Octaprenyl-6-methoxy-1,4-benzoquinol <-> S-Adenosyl-homocysteine + H+ + 2-Octaprenyl3-methyl-6-methoxy- 1,4-benzoquinol  (cytosol)
   Genes: WP_000227958.1

5. GTP 7,8-8,9-dihydrolase, EC 3.5.4.16
   H2O + GTP -> Formate + H+ + 7,8-Dihydroneopterin 3'-triphosphate  (cytosol)
   Genes: WP_001139613.1

6. rxn00418, EC 2.7.7.-
   ATP + L-Serine -> PPi + (L-Seryl)adenylate  (cytosol)
   Genes: WP_000077778.1

7. ATP:2,3-dihydroxybenzoate adenylyltransferase, EC 2.7.7.58
   ATP + 2,3-Dihydroxybenzoate -> PPi + (2,3-Dihydroxybenzoyl)adenylate  (cytosol)
   Genes: WP_000026762.1

Genes: WP_001307494.1, WP_000990754.1, WP_001139613.1, WP_000077778.1, WP_000227958.1, WP_000026762.1

Subsystem: superpathway of chorismate metabolism